Heme synthesis in Staphylococcus aureus HI013
Subsystem of AGORA2 Staphylococcus aureus HI013, a genome-scale metabolic model of Staphylococcus aureus HI013, version 2.01. It holds 10 reactions and 10 genes.

- L-Glutamate 1-semialdehyde <-> 5-Amino-4-oxopentanoate in the cytosol. glutamate-1-semialdehyde aminotransferase (EC 5.4.3.8), encoded by SWA_RS15135 or SWA_RS16295. MetaNetX MNXR2422.
- 2 5-Amino-4-oxopentanoate -> 2 H2O + H+ + Porphobilinogen in the cytosol. Porphobilinogen Synthase (EC 4.2.1.24), encoded by SWA_RS15140. Rhea 24067; KEGG R00036; MetaNetX MNXR103095.
- H2O + 4 Porphobilinogen -> Hydroxymethylbilane + 4 Ammonium in the cytosol. Hydroxymethylbilane Synthase (EC 2.5.1.61, 4.3.1.8), encoded by SWA_RS15150. Rhea 13188; KEGG R00084; MetaNetX MNXR100658.
- Hydroxymethylbilane -> H2O + Uroporphyrinogen III in the cytosol. Uroporphyrinogen-Iii Synthase (EC 4.2.1.75), encoded by SWA_RS15145. KEGG R03165; MetaNetX MNXR105139.
- 4 H+ + Uroporphyrinogen III -> 4 CO2 + Coproporphyrinogen III in the cytosol. Uroporphyrinogen Decarboxylase (Uroporphyrinogen Iii) (EC 4.1.1.37), encoded by SWA_RS15995. KEGG R03197; MetaNetX MNXR105140.
- Coproporphyrinogen III + 2 H+ + O2 -> 2 CO2 + 2 H2O + Protoporphyrinogen IX in the cytosol. Coproporphyrinogen Oxidase (O2 Required) (EC 1.3.3.3), encoded by SWA_RS14775. Rhea 18260; KEGG R03220; MetaNetX MNXR96880.
- 3 O2 + 2 Protoporphyrinogen IX -> 6 H2O + 2 Protoporphyrin in the cytosol. protoporphyrin hydrolase (EC 1.3.3.4), encoded by SWA_RS15985. MetaNetX MNXR69777.
- Fe2+ + Protoporphyrin -> 2 H+ + Protoheme in the cytosol. Ferrochelatase, Cytosol, encoded by SWA_RS15990. MetaNetX MNXR70157.
- Farnesyl diphosphate + H2O + Protoheme -> Heme O + Diphosphate in the cytosol. Heme O synthase (EC 2.5.1.-), encoded by SWA_RS12135. MetaNetX MNXR83103.
- UroporphyrinogenI + 4 H+ -> 4 CO2 + Coproporphyrinogen I in the cytosol. uroporphyrinogen decarboxylase (uroporphyrinogen I) (EC 4.1.1.37), encoded by SWA_RS15995. MetaNetX MNXR5289.

Genes: SWA_RS14775, SWA_RS15990, SWA_RS15135, SWA_RS16295, SWA_RS12135, SWA_RS15150, SWA_RS15140, SWA_RS15985, SWA_RS15145, SWA_RS15995